Primary bile acid biosynthesis in an organism or community that the file does not name
Subsystem of S35_minglc_871_04-11-2021 (andreas-wagner-uzh/community-assembly-2022), a genome-scale metabolic model of an organism or community that the file does not name. It holds 4 reactions.
The model file names no subsystems; reactions are grouped by the subsystem or pathway that their identifiers have in BiGG, VMH, KEGG or MetaCyc, so a group may be only a fragment of its pathway.

reaction | equation | compartment | EC | gene rule | PMID
R03977: chenodeoxycholoyltaurine amidohydrolase | H2O + Taurochenodeoxycholate => taur + Chenodeoxycholate | cytosol | - | - | -
R05835: Glycocholate amidohydrolase | H2O + Glycocholate => Glycine + Cholate | cytosol | - | - | -
R03975: Glycochenodeoxycholate amidohydrolase | H2O + Chenodeoxyglycocholate => Glycine + Chenodeoxycholate | cytosol | - | - | -
R04263: cholest-5-ene-3beta,7alpha-diol:NAD+ 3-oxidoreductase | NAD + 7alpha-Hydroxycholesterol => NADH + H+ + 7alpha-Hydroxycholest-4-en-3-one | cytosol | - | - | -